One subsystem of S52_minglc_871_04-11-2021 (andreas-wagner-uzh/community-assembly-2022), a genome-scale metabolic model of an organism or community that the file does not name: 4 reactions.
The model file names no subsystems; reactions are grouped by the subsystem or pathway that their identifiers have in BiGG, VMH, KEGG or MetaCyc, so a group may be only a fragment of its pathway.

1. Cholate:CoA ligase (AMP-forming)
   ATP + CoA + Cholate <=> PPi + AMP + Choloyl-CoA  (cytosol)

2. Glycochenodeoxycholate amidohydrolase
   H2O + Chenodeoxyglycocholate => Glycine + Chenodeoxycholate  (cytosol)

3. chenodeoxycholoyl-CoA hydrolase
   CoA + Chenodeoxycholate <=> H2O + Chenodeoxycholoyl-CoA  (cytosol)

4. 3alpha,7alpha-dihydroxy-5beta-cholanoyl-CoA:taurineN-choloyltransferase
   taur + Chenodeoxycholoyl-CoA => CoA + Taurochenodeoxycholate  (cytosol)

Subsystem: Primary bile acid biosynthesis